Microbial metabolism in diverse environments - Yersinia similis (part 1 of 2)
KEGG pathway ysi01120
Organism: Yersinia similis (Prokaryotes > Bacteria > Enterobacteria > Yersinia)
The steps and any description are KEGG's general ones. This genome's genes are matched to them by orthology.
Class: Pathway map

Pentose phosphate pathway (Pentose phosphate cycle) (module M00004, complete in this genome):
(1) beta-D-Glucose 6-phosphate <=> D-Glucono-1,5-lactone 6-phosphate. beta-D-Glucose 6-phosphate + NADP+ <=> D-Glucono-1,5-lactone 6-phosphate + NADPH + H+ (R02736, EC 1.1.1.363, 1.1.1.49). Catalysed by glucose-6-phosphate 1-dehydrogenase: BF17_19280. Alternatively: beta-D-Glucose 6-phosphate + NAD+ <=> D-Glucono-1,5-lactone 6-phosphate + NADH + H+ (R10907, EC 1.1.1.363). Catalysed by glucose-6-phosphate 1-dehydrogenase: BF17_19280.
(2) D-Glucono-1,5-lactone 6-phosphate <=> 6-Phospho-D-gluconate. D-Glucono-1,5-lactone 6-phosphate + H2O <=> 6-Phospho-D-gluconate (R02035, EC 3.1.1.31). Catalysed by 6-phosphogluconolactonase: BF17_14795.
(3) 6-Phospho-D-gluconate <=> D-Ribulose 5-phosphate. 6-Phospho-D-gluconate + NADP+ <=> D-Ribulose 5-phosphate + CO2 + NADPH + H+ (R01528, EC 1.1.1.44). Catalysed by 6-phosphogluconate dehydrogenase: BF17_17120. Alternatively: 6-Phospho-D-gluconate + NAD+ <=> D-Ribulose 5-phosphate + CO2 + NADH + H+ (R10221, EC 1.1.1.343). Catalysed by 6-phosphogluconate dehydrogenase: BF17_17120.
(4) D-Ribulose 5-phosphate <=> D-Xylulose 5-phosphate (R01529, EC 5.1.3.1). Catalysed by ribulose-phosphate 3-epimerase: BF17_06580.
(5) From the product of step 3: D-Ribulose 5-phosphate <=> D-Ribose 5-phosphate. D-Ribose 5-phosphate <=> D-Ribulose 5-phosphate (R01056, EC 5.3.1.6). Catalysed by ribose 5-phosphate isomerase A: BF17_02255, BF17_15615; ribose 5-phosphate isomerase B: BF17_12240.
(6) D-Ribose 5-phosphate + D-Xylulose 5-phosphate <=> Sedoheptulose 7-phosphate + D-Glyceraldehyde 3-phosphate. Sedoheptulose 7-phosphate + D-Glyceraldehyde 3-phosphate <=> D-Ribose 5-phosphate + D-Xylulose 5-phosphate (R01641, EC 2.2.1.1). Catalysed by transketolase: BF17_02295, BF17_12430, BF17_12435.
(7) Sedoheptulose 7-phosphate + D-Glyceraldehyde 3-phosphate <=> D-Erythrose 4-phosphate + D-Fructose 6-phosphate (R08575, EC 2.2.1.2). Catalysed by transaldolase: BF17_11310.
(8) D-Erythrose 4-phosphate + D-Xylulose 5-phosphate <=> D-Fructose 6-phosphate + D-Glyceraldehyde 3-phosphate. D-Fructose 6-phosphate + D-Glyceraldehyde 3-phosphate <=> D-Erythrose 4-phosphate + D-Xylulose 5-phosphate (R01067, EC 2.2.1.1). Catalysed by transketolase: BF17_02295, BF17_12430, BF17_12435.
(9) D-Fructose 6-phosphate <=> alpha-D-Glucose 6-phosphate. alpha-D-Glucose 6-phosphate <=> D-Fructose 6-phosphate (R13199, EC 5.3.1.9). Catalysed by glucose-6-phosphate isomerase: pgi (BF17_05930).
(10) alpha-D-Glucose 6-phosphate <=> beta-D-Glucose 6-phosphate (R02739, EC 5.1.3.15, 5.3.1.9). Catalysed by glucose-6-phosphate 1-epimerase: BF17_19455; glucose-6-phosphate isomerase: pgi.

Galacturonate degradation, bacteria, galacturonate => pyruvate + glyceraldehyde-3P (module M00631, complete in this genome):
(1) D-Galacturonate <=> D-Tagaturonate (R01983, EC 5.3.1.12). Catalysed by glucuronate isomerase: BF17_04945.
(2) D-Tagaturonate <=> D-Altronate. D-Altronate + NAD+ <=> D-Tagaturonate + NADH + H+ (R02555, EC 1.1.1.58). Catalysed by tagaturonate reductase: BF17_04940.
(3) D-Altronate <=> 2-Dehydro-3-deoxy-D-gluconate. D-Altronate <=> 2-Dehydro-3-deoxy-D-gluconate + H2O (R01540, EC 4.2.1.7). Catalysed by altronate hydrolase: BF17_04935.
(4) 2-Dehydro-3-deoxy-D-gluconate <=> 2-Dehydro-3-deoxy-6-phospho-D-gluconate. ATP + 2-Dehydro-3-deoxy-D-gluconate <=> ADP + 2-Dehydro-3-deoxy-6-phospho-D-gluconate (R01541, EC 2.7.1.45). Catalysed by 2-dehydro-3-deoxygluconokinase: BF17_07000.
(5) 2-Dehydro-3-deoxy-6-phospho-D-gluconate <=> Pyruvate + D-Glyceraldehyde 3-phosphate. 2-Dehydro-3-deoxy-6-phospho-D-gluconate <=> D-Glyceraldehyde 3-phosphate + Pyruvate (R05605, EC 4.1.2.14). Catalysed by 2-dehydro-3-deoxyphosphogluconate aldolase / (4S)-4-hydroxy-2-oxoglutarate aldolase: BF17_19285.

Assimilatory sulfate reduction, sulfate => H2S (module M00176, complete in this genome):
(1) Sulfate <=> Adenylyl sulfate. ATP + Sulfate <=> Diphosphate + Adenylyl sulfate (R00529, EC 2.7.7.4). Catalysed by sulfate adenylyltransferase subunit 1: cysN (BF17_12135); sulfate adenylyltransferase subunit 2: BF17_12130.
(2) Adenylyl sulfate <=> 3'-Phosphoadenylyl sulfate. ATP + Adenylyl sulfate <=> ADP + 3'-Phosphoadenylyl sulfate (R00509, EC 2.7.1.25). Catalysed by adenylylsulfate kinase: BF17_12140.
(3) 3'-Phosphoadenylyl sulfate <=> Sulfite. Thioredoxin + 3'-Phosphoadenylyl sulfate <=> Thioredoxin disulfide + Sulfite + Adenosine 3',5'-bisphosphate (R02021, EC 1.8.4.8). Catalysed by phosphoadenosine phosphosulfate reductase: BF17_12110.
(4) Sulfite <=> Hydrogen sulfide. Hydrogen sulfide + 3 NADP+ + 3 H2O <=> Sulfite + 3 NADPH + 3 H+ (R00858, EC 1.8.1.2). Catalysed by sulfite reductase (NADPH) flavoprotein alpha-component: cysJ (BF17_12100); sulfite reductase (NADPH) hemoprotein beta-component: BF17_12105.

Dissimilatory nitrate reduction, nitrate => ammonia (module M00530, complete in this genome):
(1) Nitrate => Nitrite. Nitrite + Acceptor + H2O <=> Nitrate + Reduced acceptor (R00798, EC 1.7.99.-). Catalysed by nitrate reductase / nitrite oxidoreductase, alpha subunit: narZ (BF17_05530); nitrate reductase / nitrite oxidoreductase, beta subunit: narH (BF17_05525); nitrate reductase gamma subunit: narI (BF17_05515); nitrate reductase (cytochrome): BF17_23325; nitrate reductase (cytochrome), electron transfer subunit: napB (BF17_23320). Alternatively: Nitrate + Hydroquinone <=> Nitrite + Quinone + H2O (R09497, EC 1.7.5.1). Catalysed by nitrate reductase / nitrite oxidoreductase, alpha subunit: narZ; nitrate reductase / nitrite oxidoreductase, beta subunit: narH; nitrate reductase gamma subunit: narI. Alternatively: 2 Ferrocytochrome + Nitrate <=> 2 Ferricytochrome + Nitrite + H2O (R03071, EC 1.9.6.1). Catalysed by nitrate reductase (cytochrome): BF17_23325.
(2) Nitrite <=> Ammonia. Ammonia + 3 NAD+ + 2 H2O <=> Nitrite + 3 NADH + 3 H+ (R00787, EC 1.7.1.15). Catalysed by nitrite reductase (NADH) large subunit: BF17_06550; nitrite reductase (NADH) small subunit: nirD (BF17_06555).

Phosphate acetyltransferase-acetate kinase pathway, acetyl-CoA => acetate (module M00579, complete in this genome):
(1) Acetyl-CoA <=> Acetyl phosphate. Acetyl-CoA + Orthophosphate <=> CoA + Acetyl phosphate (R00230, EC 2.3.1.8). Catalysed by phosphate acetyltransferase: BF17_22440.
(2) Acetyl phosphate <=> Acetate. ATP + Acetate <=> ADP + Acetyl phosphate (R00315, EC 2.7.2.1). Catalysed by acetate kinase: BF17_22435.

CAM (Crassulacean acid metabolism), dark (module M00168, complete in this genome):
(1) Phosphoenolpyruvate + CO2 <=> Oxaloacetate. Orthophosphate + Oxaloacetate <=> H2O + Phosphoenolpyruvate + CO2 (R00345, EC 4.1.1.31). Catalysed by phosphoenolpyruvate carboxylase: BF17_08490.
(2) Oxaloacetate <=> (S)-Malate. (S)-Malate + NAD+ <=> Oxaloacetate + NADH + H+ (R00342, EC 1.1.1.37). Catalysed by malate dehydrogenase: BF17_10515.

Reductive pentose phosphate cycle (Calvin cycle) (module M00165, partly present):
(1) CO2 + D-Ribulose 1,5-bisphosphate <=> 3-Phospho-D-glycerate. Reaction R00024. No gene is listed for this step.
(2) 3-Phospho-D-glycerate <=> 3-Phospho-D-glyceroyl phosphate. ATP + 3-Phospho-D-glycerate <=> ADP + 3-Phospho-D-glyceroyl phosphate (R01512, EC 2.7.2.3). Catalysed by phosphoglycerate kinase: BF17_02285.
(3) 3-Phospho-D-glyceroyl phosphate <=> D-Glyceraldehyde 3-phosphate. D-Glyceraldehyde 3-phosphate + Orthophosphate + NAD+ <=> 3-Phospho-D-glyceroyl phosphate + NADH + H+ (R01061, EC 1.2.1.12). Catalysed by glyceraldehyde 3-phosphate dehydrogenase (phosphorylating): BF17_19460.
(4) D-Glyceraldehyde 3-phosphate <=> Glycerone phosphate (R01015, EC 5.3.1.1). Catalysed by triosephosphate isomerase (TIM): BF17_08325.
(5) D-Glyceraldehyde 3-phosphate + Glycerone phosphate <=> D-Fructose 1,6-bisphosphate. D-Fructose 1,6-bisphosphate <=> Glycerone phosphate + D-Glyceraldehyde 3-phosphate (R01068, EC 4.1.2.13). Catalysed by fructose-bisphosphate aldolase, class II: BF17_02280.
(6) D-Fructose 1,6-bisphosphate <=> D-Fructose 6-phosphate. D-Fructose 1,6-bisphosphate + H2O <=> D-Fructose 6-phosphate + Orthophosphate (R00762, EC 3.1.3.11). Catalysed by fructose-1,6-bisphosphatase II: BF17_08345; fructose-1,6-bisphosphatase I: BF17_10500.
(7) D-Fructose 6-phosphate + D-Glyceraldehyde 3-phosphate <=> D-Erythrose 4-phosphate + D-Xylulose 5-phosphate. Reaction R01067 (BF17_02295, BF17_12430, BF17_12435), as in step 8 of module M00004.
(8) D-Erythrose 4-phosphate + Glycerone phosphate <=> Sedoheptulose 1,7-bisphosphate. Sedoheptulose 1,7-bisphosphate <=> Glycerone phosphate + D-Erythrose 4-phosphate (R01829, EC 4.1.2.13). Catalysed by fructose-bisphosphate aldolase, class II: BF17_02280.
(9) From the product of step 7: D-Erythrose 4-phosphate + D-Fructose 6-phosphate <=> Sedoheptulose 7-phosphate + D-Glyceraldehyde 3-phosphate. Reaction R08575 (BF17_11310), as in step 7 of module M00004.
(10) From the product of step 8: Sedoheptulose 1,7-bisphosphate <=> Sedoheptulose 7-phosphate. Reaction R01845. No gene is listed for this step.
(11) Sedoheptulose 7-phosphate + D-Glyceraldehyde 3-phosphate <=> D-Ribose 5-phosphate + D-Xylulose 5-phosphate. Reaction R01641 (BF17_02295, BF17_12430, BF17_12435), as in step 6 of module M00004.
(12) D-Ribose 5-phosphate <=> D-Ribulose 5-phosphate. Reaction R01056 (BF17_02255, BF17_15615, BF17_12240), as in step 5 of module M00004.
(13) From the product of step 11: D-Xylulose 5-phosphate <=> D-Ribulose 5-phosphate. Reaction R01529 (BF17_06580), as in step 4 of module M00004.
(14) D-Ribulose 5-phosphate <=> D-Ribulose 1,5-bisphosphate. ATP + D-Ribulose 5-phosphate <=> ADP + D-Ribulose 1,5-bisphosphate (R01523, EC 2.7.1.19). Catalysed by phosphoribulokinase: BF17_06395.

Reductive citrate cycle (Arnon-Buchanan cycle) (module M00173, partly present):
(1) Acetyl-CoA <=> Pyruvate. 2 Reduced ferredoxin + Acetyl-CoA + CO2 + 2 H+ <=> 2 Oxidized ferredoxin + Pyruvate + CoA (R01196, EC 1.2.7.1). Catalysed by pyruvate-ferredoxin/flavodoxin oxidoreductase: BF17_20340. Alternatively: Pyruvate + CoA + Oxidized flavodoxin <=> Acetyl-CoA + CO2 + Reduced flavodoxin (R10866, EC 1.2.8.1). Catalysed by pyruvate-ferredoxin/flavodoxin oxidoreductase: BF17_20340.
(2) Pyruvate <=> Phosphoenolpyruvate. ATP + Pyruvate + H2O <=> AMP + Phosphoenolpyruvate + Orthophosphate (R00199, EC 2.7.9.2). Catalysed by pyruvate, water dikinase: BF17_20690.
(3) Phosphoenolpyruvate <=> Oxaloacetate. Reaction R00345 (BF17_08490), as in step 1 of module M00168.
(4) Oxaloacetate <=> (S)-Malate. Reaction R00342 (BF17_10515), as in step 2 of module M00168.
(5) (S)-Malate <=> Fumarate. (S)-Malate <=> Fumarate + H2O (R01082, EC 4.2.1.2). Catalysed by fumarate hydratase, class I: BF17_12330.
(6) Fumarate <=> Succinate. Quinone + Succinate <=> Hydroquinone + Fumarate (R02164, EC 1.3.5.1). Catalysed by succinate dehydrogenase flavoprotein subunit: sdhA (BF17_14575); succinate dehydrogenase iron-sulfur subunit: sdhB (BF17_14580); succinate dehydrogenase cytochrome b subunit: BF17_14565; succinate dehydrogenase membrane anchor subunit: sdhD (BF17_14570); succinate dehydrogenase flavoprotein subunit: BF17_10265; succinate dehydrogenase iron-sulfur subunit: BF17_10260; succinate dehydrogenase subunit C: BF17_10255; succinate dehydrogenase subunit D: BF17_10250.
(7) Succinate <=> Succinyl-CoA. ATP + Succinate + CoA <=> ADP + Orthophosphate + Succinyl-CoA (R00405, EC 6.2.1.5). Catalysed by succinyl-CoA synthetase alpha subunit: BF17_14600; succinyl-CoA synthetase beta subunit: sucC (BF17_14595).
(8) Succinyl-CoA <=> 2-Oxoglutarate. Reaction R01197. No gene is listed for this step.
(9) 2-Oxoglutarate <=> Isocitrate. Isocitrate + NADP+ <=> 2-Oxoglutarate + CO2 + NADPH + H+ (R00267, EC 1.1.1.42). Catalysed by isocitrate dehydrogenase: BF17_21565.
(10) Isocitrate <=> cis-Aconitate. Isocitrate <=> cis-Aconitate + H2O (R01900, EC 4.2.1.3). Catalysed by aconitate hydratase: BF17_19760; aconitate hydratase 2 / 2-methylisocitrate dehydratase: BF17_11860.
(11) cis-Aconitate <=> Citrate. Citrate <=> cis-Aconitate + H2O (R01325, EC 4.2.1.3). Catalysed by aconitate hydratase: BF17_19760; aconitate hydratase 2 / 2-methylisocitrate dehydratase: BF17_11860.
(12) Citrate <=> (3S)-Citryl-CoA. Reaction R01322. No gene is listed for this step.
(13) (3S)-Citryl-CoA <=> Oxaloacetate + Acetyl-CoA. Reaction R00354. No gene is listed for this step.

Ascorbate degradation, ascorbate => D-xylulose-5P (module M00550, partly present):
(1) Ascorbate <=> L-Ascorbate 6-phosphate. Protein N(pi)-phospho-L-histidine + Ascorbate <=> Protein histidine + L-Ascorbate 6-phosphate (R07671, EC 2.7.1.194). Catalysed by ascorbate PTS system EIIA or EIIAB component: cmtB (BF17_22450); ascorbate PTS system EIIB component: BF17_22455; ascorbate PTS system EIIC component: BF17_22460.
(2) L-Ascorbate 6-phosphate <=> 3-Dehydro-L-gulonate 6-phosphate. Reaction R07677. No gene is listed for this step.
(3) 3-Dehydro-L-gulonate 6-phosphate <=> L-Xylulose 5-phosphate. Reaction R07125. No gene is listed for this step.
(4) L-Xylulose 5-phosphate <=> L-Ribulose 5-phosphate. L-Ribulose 5-phosphate <=> L-Xylulose 5-phosphate (R03244, EC 5.1.3.22). Catalysed by L-ribulose-5-phosphate 3-epimerase: BF17_12340.
(5) L-Ribulose 5-phosphate <=> D-Xylulose 5-phosphate (R05850, EC 5.1.3.4). Catalysed by L-ribulose-5-phosphate 4-epimerase: araD (BF17_12370), araD (BF17_19805).

Further reactions:
Acetyl-CoA <=> Malonyl-CoA. ATP + Acetyl-CoA + HCO3- <=> ADP + Orthophosphate + Malonyl-CoA (R00742, EC 6.4.1.2). Catalysed by acetyl-CoA carboxylase, biotin carboxylase subunit: BF17_05465; acetyl-CoA carboxylase carboxyl transferase subunit alpha: BF17_01415; acetyl-CoA carboxylase carboxyl transferase subunit beta: BF17_22535; acetyl-CoA carboxylase biotin carboxyl carrier protein: BF17_05460.
3-Hydroxypropionyl-CoA <=> Propenoyl-CoA. 3-Hydroxypropionyl-CoA <=> Propenoyl-CoA + H2O (R03045, EC 4.2.1.17). Catalysed by 3-hydroxyacyl-CoA dehydrogenase / enoyl-CoA hydratase / 3-hydroxybutyryl-CoA epimerase / enoyl-CoA isomerase: fadB (BF17_09385).
Propenoyl-CoA <=> Propanoyl-CoA. Propanoyl-CoA + NADP+ <=> Propenoyl-CoA + NADPH + H+ (R00919, EC 1.3.1.-). Catalysed by acrylyl-CoA reductase (NADPH): BF17_05440.
Crotonoyl-CoA <=> (S)-3-Hydroxybutanoyl-CoA. (S)-3-Hydroxybutanoyl-CoA <=> Crotonoyl-CoA + H2O (R03026, EC 4.2.1.17). Catalysed by 3-hydroxyacyl-CoA dehydrogenase / enoyl-CoA hydratase / 3-hydroxybutyryl-CoA epimerase / enoyl-CoA isomerase: fadB.
(S)-3-Hydroxybutanoyl-CoA <=> Acetoacetyl-CoA. (S)-3-Hydroxybutanoyl-CoA + NAD+ <=> Acetoacetyl-CoA + NADH + H+ (R01975, EC 1.1.1.35). Catalysed by 3-hydroxyacyl-CoA dehydrogenase / enoyl-CoA hydratase / 3-hydroxybutyryl-CoA epimerase / enoyl-CoA isomerase: fadB.
Acetoacetyl-CoA <=> Acetyl-CoA. 2 Acetyl-CoA <=> CoA + Acetoacetyl-CoA (R00238, EC 2.3.1.16). Catalysed by acetyl-CoA acyltransferase: fadA (BF17_09380), BF17_22655.
2-Hydroxymuconate <=> gamma-Oxalocrotonate (R03966, EC 5.3.2.6). Catalysed by 4-oxalocrotonate tautomerase: BF17_06995.
Acetaldehyde <=> Acetyl-CoA. Acetaldehyde + CoA + NAD+ <=> Acetyl-CoA + NADH + H+ (R00228, EC 1.2.1.10). Catalysed by acetaldehyde dehydrogenase / alcohol dehydrogenase: BF17_19575.
2-Hydroxy-5-methyl-cis,cis-muconate <=> 2-Oxo-5-methyl-cis-muconate (R05389, EC 5.3.2.6). Catalysed by 4-oxalocrotonate tautomerase: BF17_06995.
Oxaloacetate + Acetyl-CoA <=> Citrate. Citrate + CoA <=> Acetyl-CoA + H2O + Oxaloacetate (R00351, EC 2.3.3.1). Catalysed by citrate synthase: gltA (BF17_14560).
Isocitrate <=> Oxalosuccinate. Isocitrate + NADP+ <=> Oxalosuccinate + NADPH + H+ (R01899, EC 1.1.1.42). Catalysed by isocitrate dehydrogenase: BF17_21565.
Oxalosuccinate <=> 2-Oxoglutarate. Oxalosuccinate <=> 2-Oxoglutarate + CO2 (R00268, EC 1.1.1.42). Catalysed by isocitrate dehydrogenase: BF17_21565.
2-Oxoglutarate <=> L-Glutamate. L-Glutamate + NADP+ + H2O <=> 2-Oxoglutarate + Ammonia + NADPH + H+ (R00248, EC 1.4.1.13, 1.4.1.4). Catalysed by glutamate dehydrogenase (NADP+): BF17_06895; glutamate synthase (NADPH) large chain: gltB (BF17_05080); glutamate synthase (NADPH) small chain: BF17_05085.
5-Oxopentanoate <=> Glutarate. 5-Oxopentanoate + NAD+ + H2O <=> Glutarate + NADH + H+ (R02401, EC 1.2.1.20). Catalysed by succinate-semialdehyde dehydrogenase / glutarate-semialdehyde dehydrogenase: BF17_15595.
L-Lysine <=> D-Lysine (R00460, EC 5.1.1.10). Catalysed by amino-acid racemase: BF17_22580; amino-acid racemase: BF17_21115.
2-Oxoadipate <=> (R)-2-Hydroxyglutarate. 2-Oxoadipate + Oxygen <=> (R)-2-Hydroxyglutarate + CO2 (R13011, EC 1.13.11.93). Catalysed by 2-oxoadipate dioxygenase/decarboxylase: BF17_16175.
Glycine <=> L-Serine. 5,10-Methylenetetrahydrofolate + Glycine + H2O <=> Tetrahydrofolate + L-Serine (R00945, EC 2.1.2.1). Catalysed by glycine hydroxymethyltransferase: BF17_00715.
Hydroxypyruvate <=> D-Glycerate. D-Glycerate + NAD+ <=> Hydroxypyruvate + NADH + H+ (R01388, EC 1.1.1.81). Catalysed by glyoxylate/hydroxypyruvate/2-ketogluconate reductase: BF17_07565; glyoxylate/hydroxypyruvate reductase: ghrA (BF17_19125).
D-Glycerate <=> 2-Phospho-D-glycerate. D-Glycerate + ATP <=> 2-Phospho-D-glycerate + ADP (R08572, EC 2.7.1.165). Catalysed by glycerate 2-kinase: BF17_06935.
2-Phospho-D-glycerate <=> Phosphoenolpyruvate. 2-Phospho-D-glycerate <=> Phosphoenolpyruvate + H2O (R00658, EC 4.2.1.11). Catalysed by enolase 1/2/3: eno (BF17_12080).
trans-Cinnamate <=> cis-3-(3-Carboxyethenyl)-3,5-cyclohexadiene-1,2-diol. trans-Cinnamate + Oxygen + NADH + H+ <=> cis-3-(3-Carboxyethenyl)-3,5-cyclohexadiene-1,2-diol + NAD+ (R06783, EC 1.14.12.19). Catalysed by 3-phenylpropionate/trans-cinnamate dioxygenase ferredoxin reductase component: BF17_03535.
5-Carboxy-2-pentenoyl-CoA <=> (3S)-3-Hydroxyadipyl-CoA. 5-Carboxy-2-pentenoyl-CoA + H2O <=> (3S)-3-Hydroxyadipyl-CoA (R06942, EC 4.2.1.17). Catalysed by 3-hydroxyacyl-CoA dehydrogenase / enoyl-CoA hydratase / 3-hydroxybutyryl-CoA epimerase / enoyl-CoA isomerase: fadB.
(3S)-3-Hydroxyadipyl-CoA <=> 3-Oxoadipyl-CoA. (3S)-3-Hydroxyadipyl-CoA + NAD+ <=> 3-Oxoadipyl-CoA + NADH + H+ (R06941, EC 1.1.1.35). Catalysed by 3-hydroxyacyl-CoA dehydrogenase / enoyl-CoA hydratase / 3-hydroxybutyryl-CoA epimerase / enoyl-CoA isomerase: fadB.
3-Oxoadipyl-CoA <=> Succinyl-CoA. Succinyl-CoA + Acetyl-CoA <=> CoA + 3-Oxoadipyl-CoA (R00829, EC 2.3.1.16). Catalysed by acetyl-CoA acyltransferase: fadA, BF17_22655.
Acetate <=> Acetyl-CoA. ATP + Acetate + CoA <=> AMP + Diphosphate + Acetyl-CoA (R00235, EC 6.2.1.1). Catalysed by acetyl-CoA synthetase: BF17_09655.
CO2 <=> Formate. CO2 + Hydrogen <=> Formate (R12754, EC 1.17.98.5). Catalysed by formate dehydrogenase (hydrogenase) / hydrogen-dependent carbon dioxide reductase: BF17_10185.
10-Formyltetrahydrofolate <=> 5,10-Methenyltetrahydrofolate. 5,10-Methenyltetrahydrofolate + H2O <=> 10-Formyltetrahydrofolate + H+ (R01655, EC 3.5.4.9). Catalysed by methylenetetrahydrofolate dehydrogenase (NADP+) / methenyltetrahydrofolate cyclohydrolase: BF17_13625.
5,10-Methenyltetrahydrofolate <=> 5,10-Methylenetetrahydrofolate. 5,10-Methylenetetrahydrofolate + NADP+ <=> 5,10-Methenyltetrahydrofolate + NADPH (R01220, EC 1.5.1.5). Catalysed by methylenetetrahydrofolate dehydrogenase (NADP+) / methenyltetrahydrofolate cyclohydrolase: BF17_13625.
5,10-Methylenetetrahydrofolate <=> 5-Methyltetrahydrofolate. 5-Methyltetrahydrofolate + NAD+ <=> 5,10-Methylenetetrahydrofolate + NADH + H+ (R07168, EC 1.5.1.54). Catalysed by methylenetetrahydrofolate reductase (NADH): metF (BF17_08485), BF17_09840.
(2R)-3-Sulfolactate <=> 3-Sulfopyruvate. (2R)-3-Sulfolactate + NAD+ <=> 3-Sulfopyruvate + NADH + H+ (R07136, EC 1.1.1.37). Catalysed by malate dehydrogenase: BF17_10515.
L-Aspartate <=> 4-Phospho-L-aspartate. ATP + L-Aspartate <=> ADP + 4-Phospho-L-aspartate (R00480, EC 2.7.2.4). Catalysed by aspartate kinase: BF17_05935; bifunctional aspartokinase / homoserine dehydrogenase 1: thrA (BF17_11290); bifunctional aspartokinase / homoserine dehydrogenase 2: metL (BF17_08480).
4-Phospho-L-aspartate <=> L-Aspartate 4-semialdehyde. L-Aspartate 4-semialdehyde + Orthophosphate + NADP+ <=> 4-Phospho-L-aspartate + NADPH + H+ (R02291, EC 1.2.1.11). Catalysed by aspartate-semialdehyde dehydrogenase: BF17_06835.
3-Oxopropanoate <=> Acetyl-CoA. 3-Oxopropanoate + CoA + NAD+ <=> Acetyl-CoA + CO2 + NADH + H+ (R00705, EC 1.2.1.18, 1.2.1.27). Catalysed by malonate-semialdehyde dehydrogenase (acetylating) / methylmalonate-semialdehyde dehydrogenase: BF17_13890.
3-Oxopropanoate <=> Acetyl-CoA. 3-Oxopropanoate + CoA + NADP+ <=> Acetyl-CoA + CO2 + NADPH + H+ (R00706, EC 1.2.1.18). Catalysed by malonate-semialdehyde dehydrogenase (acetylating) / methylmalonate-semialdehyde dehydrogenase: BF17_13890.
D-Fructose 6-phosphate <=> D-Fructose 1,6-bisphosphate. ATP + D-Fructose 6-phosphate <=> ADP + D-Fructose 1,6-bisphosphate (R00756, EC 2.7.1.11). Catalysed by 6-phosphofructokinase 1: BF17_08315.
Oxaloacetate <=> Phosphoenolpyruvate. ATP + Oxaloacetate <=> ADP + Phosphoenolpyruvate + CO2 (R00341, EC 4.1.1.49). Catalysed by phosphoenolpyruvate carboxykinase (ATP): BF17_06660.
(S)-Malate <=> Pyruvate + CO2. (S)-Malate + NADP+ <=> Pyruvate + CO2 + NADPH + H+ (R00216, EC 1.1.1.40). Catalysed by malate dehydrogenase (oxaloacetate-decarboxylating)(NADP+): BF17_23290.
(Z)-But-2-ene-1,2,3-tricarboxylate <=> (2S,3R)-3-Hydroxybutane-1,2,3-tricarboxylate. (2S,3R)-3-Hydroxybutane-1,2,3-tricarboxylate <=> (Z)-But-2-ene-1,2,3-tricarboxylate + H2O (R04425, EC 4.2.1.99). Catalysed by aconitate hydratase 2 / 2-methylisocitrate dehydratase: BF17_11860.
Glycolate <=> Glyoxylate. Glycolate + NADP+ <=> Glyoxylate + NADPH + H+ (R00465, EC 1.1.1.79). Catalysed by glyoxylate/hydroxypyruvate/2-ketogluconate reductase: BF17_07565; glyoxylate/hydroxypyruvate reductase: ghrA.
(S)-Malate <=> Glyoxylate. (S)-Malate + CoA <=> Acetyl-CoA + H2O + Glyoxylate (R00472, EC 2.3.3.9). Catalysed by malate synthase: BF17_05980.
Pyruvate <=> Phosphoenolpyruvate. ATP + Pyruvate <=> ADP + Phosphoenolpyruvate (R00200, EC 2.7.1.40). Catalysed by pyruvate kinase: BF17_19270, BF17_20625.
Pyruvate <=> Acetyl-CoA. Pyruvate + CoA + NAD+ <=> Acetyl-CoA + CO2 + NADH + H+ (R00209, EC 1.2.1.104). Catalysed by pyruvate dehydrogenase E1 component: aceE (BF17_11845); dihydrolipoyl dehydrogenase: BF17_08545, BF17_11855; pyruvate dehydrogenase E2 component (dihydrolipoyllysine-residue acetyltransferase): aceF (BF17_11850).
Pyruvate <=> Acetyl-CoA. Acetyl-CoA + Formate <=> CoA + Pyruvate (R00212, EC 2.3.1.54). Catalysed by formate C-acetyltransferase: BF17_16100.
Succinate semialdehyde <=> Succinate. Succinate semialdehyde + NAD+ + H2O <=> Succinate + NADH + H+ (R00713, EC 1.2.1.16). Catalysed by succinate-semialdehyde dehydrogenase / glutarate-semialdehyde dehydrogenase: BF17_15595.
Succinate semialdehyde <=> Succinate. Succinate semialdehyde + NADP+ + H2O <=> Succinate + NADPH + H+ (R00714, EC 1.2.1.16, 1.2.1.79). Catalysed by succinate-semialdehyde dehydrogenase / glutarate-semialdehyde dehydrogenase: BF17_15595.
L-Glutamate <=> L-Glutamine. 2 L-Glutamate + NADP+ <=> L-Glutamine + 2-Oxoglutarate + NADPH + H+ (R00114, EC 1.4.1.13). Catalysed by glutamate synthase (NADPH) large chain: gltB; glutamate synthase (NADPH) small chain: BF17_05085.
2-Oxoglutarate <=> Succinyl-CoA. 2-Oxoglutarate + CoA + NAD+ <=> Succinyl-CoA + CO2 + NADH + H+ (R08549, EC 1.2.1.105). Catalysed by 2-oxoglutarate dehydrogenase E1 component: BF17_14585; dihydrolipoyl dehydrogenase: BF17_08545, BF17_11855; 2-oxoglutarate dehydrogenase E2 component (dihydrolipoamide succinyltransferase): BF17_14590.
L-Glutamate <=> L-Glutamyl-tRNA(Glu). tRNA(Glu) + L-Glutamate + ATP <=> L-Glutamyl-tRNA(Glu) + Diphosphate + AMP (R05578, EC 6.1.1.17). Catalysed by glutamyl-tRNA synthetase: gltX (BF17_23060).
L-Glutamyl-tRNA(Glu) <=> (S)-4-Amino-5-oxopentanoate. L-Glutamyl-tRNA(Glu) + NADPH + H+ <=> (S)-4-Amino-5-oxopentanoate + tRNA(Glu) + NADP+ (R04109, EC 1.2.1.70). Catalysed by glutamyl-tRNA reductase: hemA (BF17_19060).
(S)-4-Amino-5-oxopentanoate <=> 5-Aminolevulinate. 5-Aminolevulinate <=> (S)-4-Amino-5-oxopentanoate (R02272, EC 5.4.3.8). Catalysed by glutamate-1-semialdehyde 2,1-aminomutase: BF17_12005.
5-Aminolevulinate <=> Porphobilinogen. 2 5-Aminolevulinate <=> Porphobilinogen + 2 H2O (R00036, EC 4.2.1.24). Catalysed by porphobilinogen synthase: BF17_09360.
Porphobilinogen <=> Hydroxymethylbilane. 4 Porphobilinogen + H2O <=> Hydroxymethylbilane + 4 Ammonia (R00084, EC 2.5.1.61). Catalysed by hydroxymethylbilane synthase: hemC (BF17_08940).
Hydroxymethylbilane <=> Uroporphyrinogen III. Hydroxymethylbilane <=> Uroporphyrinogen III + H2O (R03165, EC 4.2.1.75). Catalysed by uroporphyrinogen-III synthase: hemD (BF17_08935).
Uroporphyrinogen III <=> Precorrin 2. 2 S-Adenosyl-L-methionine + Uroporphyrinogen III <=> 2 S-Adenosyl-L-homocysteine + Precorrin 2 (R03194, EC 2.1.1.107). Catalysed by uroporphyrin-III C-methyltransferase / precorrin-2 dehydrogenase / sirohydrochlorin ferrochelatase: cysG (BF17_06565), BF17_12125; uroporphyrin-III C-methyltransferase: BF17_08930.
Precorrin 2 <=> Sirohydrochlorin. Precorrin 2 + NAD+ <=> Sirohydrochlorin + NADH + H+ (R03947, EC 1.3.1.76). Catalysed by uroporphyrin-III C-methyltransferase / precorrin-2 dehydrogenase / sirohydrochlorin ferrochelatase: cysG, BF17_12125.
Isocitrate <=> Glyoxylate. Isocitrate <=> Succinate + Glyoxylate (R00479, EC 4.1.3.1). Catalysed by isocitrate/methylisocitrate lyase: BF17_05975.
